1235829.3 (emmamglass/Bacterial_Pathogens_GENRE_Database): Pantothenate and CoA biosynthesis
Organism: Streptococcus pyogenes A20
9 reactions and 7 genes.
The model file names no subsystems; reactions are grouped by the subsystem or pathway that their identifiers have in BiGG, VMH, KEGG or MetaCyc, so a group may be only a fragment of its pathway.
Identifiers like spy:SPy_1804 are KEGG genes, often of other species, which seem to stand in for this genome's matching genes.

reaction | equation | compartment | EC | gene rule | PMID
rxn06023_c: CoA:apo-[acyl-carrier-protein] pantetheinephosphotransferase | apo-ACP + CoA ⇌ Adenosine 3-5-bisphosphate + ACP | cytosol | 2.7.8.-, 2.7.8.7 | spy:SPy_1804 | -
rxn37906_c: (R)-Pantoate:NADP+ 2-oxidoreductase | Pantoate + NADP ⇌ 2-Dehydropantoate + NADPH + H+ | cytosol | 1.1.1.169 | spy:SPy_0852 | -
rxn02128_c: ATP:pantothenate 4'-phosphotransferase | Pantetheine + ATP ⇌ Phosphopantetheine + ADP + H+ | cytosol | 2.7.1.33, 2.7.1.34 | spy:SPy_1233 | -
rxn32643_c: Pantetheine-Phosphate Adenylyltransferase | Phosphopantetheine + ATP → PPi + Dephospho-CoA | cytosol | 2.7.7.3 | spy:SPy_1537 | -
rxn33067_c: Dephospho-Coa Kinase | ATP + Dephospho-CoA → ADP + CoA + H+ | cytosol | 2.7.1.24 | spy:SPy_0498 | -
rxn12510_c: ATP:pantothenate 4'-phosphotransferase | PAN + ATP ⇌ ADP + H+ + 4-phosphopantothenate | cytosol | 2.7.1.33 | spy:SPy_1233 | -
rxn09177_c: (R)-4'-Phosphopantothenate:L-Cysteine Ligase | 4-phosphopantothenate + CTP + L-Cysteine → (R)-4'-Phosphopantothenoyl-L-cysteine + PPi + CMP + 2 H+ | cytosol | 6.3.2.5 | spz:M5005_Spy0935 | -
rxn03047_c: ATP:pantothenate 4'-phosphotransferase | N-Pantothenoylcysteine + ATP ⇌ ADP + H+ + (R)-4'-Phosphopantothenoyl-L-cysteine | cytosol | 2.7.1.33 | spy:SPy_1233 | -
rxn02341_c: N-[(R)-4'-Phosphopantothenoyl]-L-cysteine carboxy-lyase | (R)-4'-Phosphopantothenoyl-L-cysteine + H+ → CO2 + Phosphopantetheine | cytosol | 4.1.1.36 | spy:SPy_1222 | -